One subsystem of Path2Models BMID000000141161, a genome-scale metabolic model of Ehrlichia chaffeensis (strain Arkansas): 2 reactions and 2 genes.
The model assigns no subsystems; reactions are grouped by the KEGG pathway of their KEGG reaction, so a group may be only a fragment of its pathway. Arrows are two-way because the pipeline did not curate directions.

reaction | equation | compartment | EC | gene rule | PMID
2-Oxoadipate:lipoamde 2-oxidoreductase(decarboxylating and acceptor-succinylating) | 2 H(+) + 2-oxoadipate(2-) + Enzyme N6-(lipoyl)lysine <-> CO(2) + [Dihydrolipoyllysine-residue succinyltransferase] S-glutaryldihydrolipoyllysine | intracellular | 1.2.4.2 | ECH_0832 | -
Glutaryl-CoA:dihydrolipoamide S-succinyltransferase | dihydrolipoylprotein + glutaryl-CoA(5-) <-> CoA + [Dihydrolipoyllysine-residue succinyltransferase] S-glutaryldihydrolipoyllysine | intracellular | 2.3.1.61 | ECH_1065 | -

Subsystem: Lysine degradation